One subsystem of 261299.0 (lanl/friendlyNets), a genome-scale metabolic model of Intestinibacter bartlettii: 5 reactions and 8 genes.
The model file names no subsystems; reactions are grouped by the subsystem or pathway that their identifiers have in BiGG, VMH, KEGG or MetaCyc, so a group may be only a fragment of its pathway.

- Tartrate -> H2O + Oxaloacetate in the cytosol. (R,R)-tartrate hydro-lyase (oxaloacetate-forming) (EC 4.2.1.32), encoded by UWO80636.1 or UWO80637.1.
- 4-Hydroxy-2-oxoglutarate <-> Pyruvate + Glyoxalate in the cytosol. 4-hydroxy-2-oxoglutarate glyoxylate-lyase (pyruvate-forming) (EC 4.1.3.16, 4.1.3.42), encoded by UWO81571.1 and UWO81571.1.
- NAD + Formate -> NADH + CO2 in the cytosol. Formate:NAD+ oxidoreductase (EC 1.17.1.9, 1.2.1.2), encoded by UWO81478.1 or UWO81479.1.
- 2-Phosphoglycolate + H2O -> Phosphate + Glycolate in the cytosol. 2-Phosphoglycolate phosphohydrolase (EC 3.1.3.18), encoded by UWO81873.1 or UWO80527.1.
- Glycolate + O2 -> H2O2 + Glyoxalate in the cytosol. Glycolate:oxygen 2-oxidoreductase (EC 1.1.3.15), encoded by UWO82076.1.

Subsystem: Glyoxylate and dicarboxylate metabolism